Lactobacillus sp. ASF360 (Tjmoutinho/Lactobacillus): Histidine metabolism
Organism: Lactobacillus sp. ASF360
3 reactions and 3 genes.
The model file names no subsystems; reactions are grouped by the subsystem or pathway that their identifiers have in BiGG, VMH, KEGG or MetaCyc, so a group may be only a fragment of its pathway.

reaction | equation | compartment | EC | gene rule | PMID
rxn02353_c: beta-Alanyl-N(pai)-methyl-L-histidine hydrolase | H2O + Anserine <=> beta-Alanine + 1-Methylhistidine | cytosol | 3.4.13.20, 3.4.13.5 | 97137_._3_._peg_._1157 | -
rxn00866_c: L-histidine carboxy-lyase (histamine-forming) | H+ + L-Histidine <=> CO2 + Histamine | cytosol | 4.1.1.22, 4.1.1.28 | 97137_._3_._peg_._1663 | -
rxn01641_c: 5-Formiminotetrahydrofolate:L-glutamate N-formiminotransferase | L-Glutamate + 5-Formiminotetrahydrofolate <=> Tetrahydrofolate + N-Formimino-L-glutamate | cytosol | 2.1.2.5 | 97137_._3_._peg_._1431 | -

Genes: 97137_._3_._peg_._1157, 97137_._3_._peg_._1663, 97137_._3_._peg_._1431